A KEGG organism pathway
Organism: Haemophilus influenzae F3031 (nontypeable) (Prokaryotes > Bacteria > other Gammaproteobacteria > Haemophilus)
Projected from a reference pathway through KEGG orthologs, so not all of it need apply to this organism.

Reactions
  1D-myo-Inositol 3-phosphate => myo-Inositol. 1D-myo-Inositol 3-phosphate + H2O <=> myo-Inositol + Orthophosphate (R01187, EC 3.1.3.25). Catalysed by myo-inositol-1(or 4)-monophosphatase: HIBPF_13690.
  Inositol 1-phosphate => myo-Inositol. Inositol 1-phosphate + H2O <=> myo-Inositol + Orthophosphate (R01185, EC 3.1.3.25). Catalysed by myo-inositol-1(or 4)-monophosphatase: HIBPF_13690.
  Glycerone phosphate => D-Glyceraldehyde 3-phosphate. D-Glyceraldehyde 3-phosphate <=> Glycerone phosphate (R01015, EC 5.3.1.1). Catalysed by triosephosphate isomerase (TIM): HIBPF_17060.
  myo-Inositol 4-phosphate => myo-Inositol. myo-Inositol 4-phosphate + H2O <=> myo-Inositol + Orthophosphate (R01186, EC 3.1.3.25). Catalysed by myo-inositol-1(or 4)-monophosphatase: HIBPF_13690.

This pathway is Inositol phosphate metabolism - Haemophilus influenzae F3031 (nontypeable).
KEGG pathway hif00562
Class: Metabolism > Carbohydrate metabolism
